One subsystem of GCF_009876345.1 (pascalaldo/bigg_models_data), a genome-scale metabolic model of an organism or community that the file does not name: 43 reactions and 14 genes.
The model file names no subsystems; reactions are grouped by the subsystem or pathway that their identifiers have in BiGG, VMH, KEGG or MetaCyc, so a group may be only a fragment of its pathway.

reaction | equation | compartment | EC | gene rule | PMID
Adenylate kinase (Inorganic triphosphate) | AMP + Inorganic triphosphate <-> ADP + Diphosphate | cytosol | 2.7.4.3 | CLOINNGCF_009876345_17980 | -
Adenylate kinase (Inorganic triphosphate) | AMP + Inorganic triphosphate <-> ADP + Diphosphate | cytosol | - | CLOINNGCF_009876345_17980 | -
NCAIR synthetase and NCAIR mutase | 5-amino-1-(5-phospho-D-ribosyl)imidazole + ATP + Bicarbonate -> 5-amino-1-(5-phospho-D-ribosyl)imidazole-4-carboxylate + ADP + H+ + Phosphate | cytosol | - | CLOINNGCF_009876345_09555 | -
DTTP cytidine 5'-phosphotransferase | Cytidine + DTTP <-> CMP + DTDP + H+ | cytosol | - | CLOINNGCF_009876345_00890 | -
NAD kinase dTTP | DTTP + NAD+ <-> DTDP + NADP+ + H+ | cytosol | - | CLOINNGCF_009876345_10075 | -
CMP deaminase | CMP + H2O + H+ -> Ammonium + UMP | cytosol | 3.5.4.12 | CLOINNGCF_009876345_16765 | -
CTP synthase  NH3 | ATP + Ammonium + UTP -> ADP + CTP + 2 H+ + Phosphate | cytosol | 6.3.4.2 | CLOINNGCF_009876345_10995 | -
Cytidine kinase (ATP) | ATP + Cytidine -> ADP + CMP + H+ | cytosol | - | CLOINNGCF_009876345_00890 | -
Cytidine kinase (GTP) | Cytidine + GTP -> CMP + GDP + H+ | cytosol | - | CLOINNGCF_009876345_00890 | -
Cytidylate kinase (dCMP,dGTP) | Cytidine + DGTP <-> CMP + DGDP + H+ | cytosol | - | CLOINNGCF_009876345_00890 | -
DATP cytidine 5'-phosphotransferase | Cytidine + DATP -> CMP + DADP + H+ | cytosol | - | CLOINNGCF_009876345_00890 | -
DATP uridine 5'-phosphotransferase | DATP + Uridine -> DADP + UMP + H+ | cytosol | - | CLOINNGCF_009876345_00890 | -
DCTP cytidine 5'-phosphotransferase | Cytidine + DCTP -> CMP + DCDP + H+ | cytosol | - | CLOINNGCF_009876345_00890 | -
DGTP uridine 5'-phosphotransferase | DGTP + Uridine -> DGDP + UMP + H+ | cytosol | - | CLOINNGCF_009876345_00890 | -
Dihydoorotic acid dehydrogenase NAD | (S)-Dihydroorotate + NAD+ -> H+ + NADH + Orotate | cytosol | - | CLOINNGCF_009876345_22055 and CLOINNGCF_009876345_22060 | -
Deoxyribokinase | ATP + Deoxyribose -> 2-Deoxy-D-ribose 5-phosphate + ADP + H+ | cytosol | - | CLOINNGCF_009876345_01340 | -
DTTP uridine 5'-phosphotransferase | DTTP + Uridine -> DTDP + UMP + H+ | cytosol | - | CLOINNGCF_009876345_00890 | -
DUTP cytidine 5'-phosphotransferase | Cytidine + DUTP -> CMP + DUDP + H+ | cytosol | - | CLOINNGCF_009876345_00890 | -
Deoxyuridine phosphorylase | Deoxyuridine + Phosphate <-> 2-Deoxy-D-ribose 1-phosphate + Uracil | cytosol | - | CLOINNGCF_009876345_03790 or CLOINNGCF_009876345_13185 | -
Purine-nucleoside phosphorylase (Deoxyadenosine) | Deoxyadenosine + Phosphate <-> 2-Deoxy-D-ribose 1-phosphate + Adenine | cytosol | - | CLOINNGCF_009876345_03790 | -
Purine-nucleoside phosphorylase (Deoxyguanosine) | Deoxyguanosine + Phosphate <-> 2-Deoxy-D-ribose 1-phosphate + Guanine | cytosol | - | CLOINNGCF_009876345_03790 | -
Purine-nucleoside phosphorylase (Deoxyinosine) | Deoxyinosine + Phosphate <-> 2-Deoxy-D-ribose 1-phosphate + Hypoxanthine | cytosol | - | CLOINNGCF_009876345_03790 | -
Purine-nucleoside phosphorylase (Inosine) | Inosine + Phosphate <-> Hypoxanthine + Alpha-D-Ribose 1-phosphate | cytosol | - | CLOINNGCF_009876345_03790 | -
Purine-nucleoside phosphorylase (Adenosine) | Adenosine + Phosphate <-> Adenine + Alpha-D-Ribose 1-phosphate | cytosol | - | CLOINNGCF_009876345_03790 | -
Purine-nucleoside phosphorylase (Xanthosine) | Phosphate + Xanthosine <-> Alpha-D-Ribose 1-phosphate + Xanthine | cytosol | - | CLOINNGCF_009876345_03790 | -
Pyrimidine-nucleoside phosphorylase (cytosine) | Cytidine + Phosphate <-> Cytosine + Alpha-D-Ribose 1-phosphate | cytosol | - | CLOINNGCF_009876345_13185 | -
DUTP uridine 5'-phosphotransferase | DUTP + Uridine -> DUDP + UMP + H+ | cytosol | - | CLOINNGCF_009876345_00890 | -
5-Methylcytosine aminohydrolase | 5-Methylcytosine + H2O + H+ -> Ammonium + Thymine | cytosol | 3.5.4.1 | CLOINNGCF_009876345_10105 | -
Nucleoside triphosphate pyrophosphorylase (ditp) | DITP(4-) + H2O -> DIMP C10H12N4O7P + Diphosphate + H+ | cytosol | - | CLOINNGCF_009876345_16535 | -
Nucleoside triphosphate pyrophosphorylase (xtp) | H2O + XTP -> Diphosphate + Xanthosine 5'-phosphate + H+ | cytosol | - | CLOINNGCF_009876345_16535 | -
Nucleoside triphosphate pyrophosphorylase (dgtp) | DGTP + H2O -> DGMP + Diphosphate + H+ | cytosol | - | CLOINNGCF_009876345_16535 | -
Nucleoside triphosphate pyrophosphorylase (gtp) | GTP + H2O -> GMP + Diphosphate + H+ | cytosol | - | CLOINNGCF_009876345_16535 | -
Nucleoside triphosphate pyrophosphorylase (utp) | H2O + UTP -> Diphosphate + UMP + H+ | cytosol | - | CLOINNGCF_009876345_16535 | -
Nucleoside triphosphate pyrophosphorylase (itp) | H2O + ITP -> IMP + Diphosphate + H+ | cytosol | - | CLOINNGCF_009876345_16535 | -
Purine-nucleoside phosphorylase (Guanosine) | Guanosine + Phosphate -> Guanine + Alpha-D-Ribose 1-phosphate | cytosol | - | CLOINNGCF_009876345_03790 | -
Pyrimidine-nucleoside phosphorylase (uracil) | Phosphate + Uridine -> Alpha-D-Ribose 1-phosphate + Uracil | cytosol | - | CLOINNGCF_009876345_13185 | -
UTP cytidine 5'-phosphotransferase | Cytidine + UTP -> CMP + UDP + H+ | cytosol | - | CLOINNGCF_009876345_00890 | -
DCTP uridine 5'-phosphotransferase | DCTP + Uridine -> DCDP + UMP + H+ | cytosol | - | CLOINNGCF_009876345_00890 | -
UTP uridine 5'-phosphotransferase | Uridine + UTP -> UDP + UMP + H+ | cytosol | - | CLOINNGCF_009876345_00890 | -
Uridine kinase (ATP:Uridine) | ATP + Uridine -> ADP + UMP + H+ | cytosol | - | CLOINNGCF_009876345_00890 | -
Uridine kinase (GTP:Uridine) | GTP + Uridine -> GDP + UMP + H+ | cytosol | - | CLOINNGCF_009876345_00890 | -
Uridine kinase (ITP:Uridine) | ITP + Uridine -> IDP + UMP + H+ | cytosol | - | CLOINNGCF_009876345_00890 | -
ITP cytidine 5'-phosphotransferase | Cytidine + ITP -> CMP + IDP + H+ | cytosol | - | CLOINNGCF_009876345_15185 | -

Genes: CLOINNGCF_009876345_17980, CLOINNGCF_009876345_09555, CLOINNGCF_009876345_00890, CLOINNGCF_009876345_16765, CLOINNGCF_009876345_10995, CLOINNGCF_009876345_22055, CLOINNGCF_009876345_22060, CLOINNGCF_009876345_01340, CLOINNGCF_009876345_03790, CLOINNGCF_009876345_13185, CLOINNGCF_009876345_10105, CLOINNGCF_009876345_10075, CLOINNGCF_009876345_16535, CLOINNGCF_009876345_15185

Subsystem: Nucleotide Metabolism